One subsystem of Eubacterium_hallii_DSM_3353_fna_assembly_RAST_fbamodel_SEED_model (hzauzqy/Exogenous-Nutrients), a genome-scale metabolic model of Anaerobutyricum hallii DSM 3353: 9 reactions and 5 genes.
The model file names no subsystems; reactions are grouped by the subsystem or pathway that their identifiers have in BiGG, VMH, KEGG or MetaCyc, so a group may be only a fragment of its pathway.

1. D ribulose 5 phosphate formate lyase L 3 4 dihydroxybutan 2 one 4 phosphate forming, EC 4.1.99.12
   D-Ribulose5-phosphate → H+ + Formate + 3-4-dihydroxy-2-butanone4-phosphate  (cytosol_0)
   Genes: COBRAProtein7 [Eubacterium_hallii_DSM_3353.fna_assembly.RAST.CDS.798]

2. 5 amino 6 D ribitylaminouracil butanedionetransferase, EC 2.5.1.78
   3-4-dihydroxy-2-butanone4-phosphate + 4--1-D-Ribitylamino-5-aminouracil → H+ + Phosphate + 2 H2O + 6-7-Dimethyl-8--1-D-ribityllumazine  (cytosol_0)
   Genes: COBRAProtein366 [Eubacterium_hallii_DSM_3353.fna_assembly.RAST.CDS.799]

3. 6 7 Dimethyl 8 1 D ribityllumazine 6 7 dimethyl 8 1 D ribityllumazine 2 3 butanediyltransferase, EC 2.5.1.9
   H+ + 2 6-7-Dimethyl-8--1-D-ribityllumazine → Riboflavin + 4--1-D-Ribitylamino-5-aminouracil  (cytosol_0)
   Genes: COBRAProtein571 [Eubacterium_hallii_DSM_3353.fna_assembly.RAST.CDS.797]

4. ATP:riboflavin 5'-phosphotransferase, EC 2.7.1.26
   ATP + Riboflavin ⇌ H+ + ADP + FMN  (cytosol_0)
   Genes: COBRAProtein46 [Eubacterium_hallii_DSM_3353.fna_assembly.RAST.CDS.1780]

5. ATP:FMN adenylyltransferase, EC 2.7.7.2
   ATP + FMN → PPi + FAD  (cytosol_0)
   Genes: COBRAProtein46 [Eubacterium_hallii_DSM_3353.fna_assembly.RAST.CDS.1780]

6. GTP 7 8 8 9 dihydrolase diphosphate forming, EC 3.5.4.25
   3 H2O + GTP → PPi + 3 H+ + Formate + 2,5-Diamino-6-(5'-phosphoribosylamino)-4-pyrimidineone  (cytosol_0)
   Genes: COBRAProtein7 [Eubacterium_hallii_DSM_3353.fna_assembly.RAST.CDS.798]

7. 2 5 Diamino 6 hydroxy 4 5 phosphoribosylamino pyrimidine 2 aminohydrolase, EC 3.5.4.26
   H+ + H2O + 2,5-Diamino-6-(5'-phosphoribosylamino)-4-pyrimidineone → NH3 + 5-Amino-6--5-phosphoribosylaminouracil  (cytosol_0)
   Genes: COBRAProtein577 [Eubacterium_hallii_DSM_3353.fna_assembly.RAST.CDS.796]

8. 5-amino-6-(5-phosphoribitylamino)uracil:NADP+ 1'-oxidoreductase, EC 1.1.1.193
   NADP + 5-Amino-6--5-phosphoribitylaminouracil ⇌ H+ + NADPH + 5-Amino-6--5-phosphoribosylaminouracil  (cytosol_0)
   Genes: COBRAProtein577 [Eubacterium_hallii_DSM_3353.fna_assembly.RAST.CDS.796]

9. 2,5-diamino-6-ribitylamino-4(3H)-pyrimidinone 5'-phosphate deaminase, EC 3.5.4.-
   H+ + H2O + 2,5-diamino-6-ribitylamino-4(3H)-pyrimidinone 5'-phosphate → NH3 + 5-Amino-6--5-phosphoribitylaminouracil  (cytosol_0)
   Genes: COBRAProtein577 [Eubacterium_hallii_DSM_3353.fna_assembly.RAST.CDS.796]

Subsystem: Riboflavin metabolism